Porphyrin and chlorophyll metabolism in an organism or community that the file does not name
Subsystem of Tepidimicrobiaceae_MAG_07_testmultiplegenomes (TheMEMOLab/SalmonMicrobialGenomeAtlas_SMGA), a genome-scale metabolic model of an organism or community that the file does not name. It holds 16 reactions and 5 genes.
The model file names no subsystems; reactions are grouped by the subsystem or pathway that their identifiers have in BiGG, VMH, KEGG or MetaCyc, so a group may be only a fragment of its pathway.

- 2 5-Amino-4-oxopentanoate → 2 H2O + H+ + Porphobilinogen in the cytosol. 5 aminolevulinate hydro lyase adding 5 aminolevulinate and cyclizing porphobilinogen forming (EC 4.2.1.24), encoded by unknown gene.
- H2O + 4 Porphobilinogen → 4 Ammonium + Hydroxymethylbilane in the cytosol. porphobilinogen 4 2 carboxyethyl 3 carboxymethylpyrrol 2 ylmethyltransferase hydrolysing (EC 2.5.1.61, 4.3.1.8), encoded by unknown gene.
- Hydroxymethylbilane → H2O + Uroporphyrinogen III in the cytosol. Hydroxymethylbilane hydro lyasecyclizing (EC 4.2.1.75), encoded by unknown gene.
- 2 S-Adenosyl-L-methionine + Uroporphyrinogen III → H+ + 2 S-Adenosyl-L-homocysteine + Dihydrosirohydrochlorin in the cytosol. S adenosyl L methionine uroporphyrin III C methyltransferase (EC 2.1.1.107), encoded by unknown gene.
- NAD+ + Dihydrosirohydrochlorin → 2 H+ + NADH + Sirohydrochlorin in the cytosol. S Adenosyl L methionine uroporphyrin III C methyltransferase (EC 1.3.1.76), encoded by unknown gene.
- Fe2+ + Sirohydrochlorin → 2 H+ + Siroheme in the cytosol. S Adenosyl L methionine uroporphyrin III C methyltransferase (EC 4.99.1.4), encoded by unknown gene.
- ATP + Cob(I)alamin → Inorganic triphosphate + Adenosylcobalamin in the cytosol. ATP cobIalamin Co beta adenosyltransferase (EC 2.5.1.17), encoded by Tepidimicrobiaceae_MAG_07__testmultiplegenomes.RAST.CDS.3736 or Tepidimicrobiaceae_MAG_07__testmultiplegenomes.RAST.CDS.3476.
- N1-(alpha-D-ribosyl)-5,6-dimethylbenzimidazole + Adenosine-GDP-cobinamide ⇌ H+ + GMP + Adenosylcobalamin in the cytosol. R05223 (EC 2.7.8.26), encoded by Tepidimicrobiaceae_MAG_07__testmultiplegenomes.RAST.CDS.2751.
- Nicotinate D-ribonucleotide + 5,6-Dimethylbenzimidazole → H+ + Nicotinate + N1-(5-Phospho-alpha-D-ribosyl)-5,6-dimethylbenzimidazole in the cytosol. Nicotinate nucleotide dimethylbenzimidazole phospho D ribosyltransferase (EC 2.4.2.21), encoded by unknown gene.
- H2O + N1-(5-Phospho-alpha-D-ribosyl)-5,6-dimethylbenzimidazole → Phosphate + N1-(alpha-D-ribosyl)-5,6-dimethylbenzimidazole in the cytosol. R04594 (EC 3.1.3.73), encoded by unknown gene.
- ATP + H+ + Cob(I)yrinate a,c diamide → Inorganic triphosphate + Adenosyl cobyrinate diamide in the cytosol. ATP cobIyrinic acid a c diamide Cobeta adenosyltransferase (EC 2.5.1.17), encoded by Tepidimicrobiaceae_MAG_07__testmultiplegenomes.RAST.CDS.3736 or Tepidimicrobiaceae_MAG_07__testmultiplegenomes.RAST.CDS.3476.
- 4 ATP + 4 H2O + 4 L-Glutamine + Adenosyl cobyrinate diamide → 4 H+ + 4 ADP + 4 Phosphate + 4 L-Glutamate + Adenosyl-cobyric acid in the cytosol. R05225 (EC 6.3.5.10), encoded by Tepidimicrobiaceae_MAG_07__testmultiplegenomes.RAST.CDS.2753.
- ATP + H+ + Cobinamide → Inorganic triphosphate + Adenosyl cobinamide in the cytosol. ATP cobinamide Cobeta adenosyltransferase (EC 2.5.1.17), encoded by Tepidimicrobiaceae_MAG_07__testmultiplegenomes.RAST.CDS.3736 or Tepidimicrobiaceae_MAG_07__testmultiplegenomes.RAST.CDS.3476.
- ATP + Adenosyl cobinamide → H+ + ADP + Adenosyl cobinamide phosphate in the cytosol. R05221 (EC 2.7.1.156), encoded by Tepidimicrobiaceae_MAG_07__testmultiplegenomes.RAST.CDS.2750.
- GTP + Adenosyl cobinamide phosphate → H+ + Diphosphate + Adenosine-GDP-cobinamide in the cytosol. R05222 (EC 2.7.7.62), encoded by Tepidimicrobiaceae_MAG_07__testmultiplegenomes.RAST.CDS.2750.
- GTP + Adenosyl cobinamide → H+ + GDP + Adenosyl cobinamide phosphate in the cytosol. R06558 (EC 2.7.1.156), encoded by Tepidimicrobiaceae_MAG_07__testmultiplegenomes.RAST.CDS.2750.